One subsystem of SRR9220674.asm1 (Gibbons-Lab/2021_microbiome_course_data), a genome-scale metabolic model of an organism or community that the file does not name: 4 reactions and 1 gene.
The model file names no subsystems; reactions are grouped by the subsystem or pathway that their identifiers have in BiGG, VMH, KEGG or MetaCyc, so a group may be only a fragment of its pathway.

- Ferrypyoverdine P putida KT2440 specific [extracellular space] + H+ [periplasm] → Ferrypyoverdine P putida KT2440 specific [periplasm] + H+ [cytosol]. Ferrypioverdine  Pputida specific  Ton dependent transport, no gene assigned.
- 2 Ferrypyoverdine P putida KT2440 specific + Reduced pyrroloquinoline-quinone ⇌ 2 Fe2+ + 2 H+ + Pyrroloquinoline-quinone + 2 Pyoverdine P putida specific in the periplasm. Ferrypyoverdine  dissociation reduction  Pputida specific, no gene assigned.
- ATP [cytosol] + H2O [cytosol] + Pyoverdine P putida specific [periplasm] → ADP [cytosol] + H+ [cytosol] + Phosphate [cytosol] + Pyoverdine P putida specific [extracellular space]. Pyoverdine export system, encoded by k141_80_11.
- Iron (Fe3+) + Pyoverdine P putida specific ⇌ Ferrypyoverdine P putida KT2440 specific in the extracellular space. Ferripyoverdine complex formation  P putida KT2440 specific, spontaneous (no gene).

Subsystem: Iron uptake and metabolism